Pathway: Alanine, aspartate and glutamate metabolism - Arthrobacter sp. FB24
KEGG pathway art00250
Organism: Arthrobacter sp. FB24 (Prokaryotes > Bacteria > Actinomycetota > Arthrobacter)
Genes are placed on KEGG's reference pathway by orthology. The organism may not use every step.
Class: Metabolism > Amino acid metabolism

[GABA (gamma-Aminobutyrate) shunt (module M00027, partly present)]
1. L-Glutamate => 4-Aminobutanoate. Reaction R00261. No gene is listed for this step.
2. 4-Aminobutanoate <=> Succinate semialdehyde. 4-Aminobutanoate + 2-Oxoglutarate <=> Succinate semialdehyde + L-Glutamate (R01648, EC 2.6.1.19). Catalysed by 4-aminobutyrate aminotransferase: Arth_1757; 4-aminobutyrate aminotransferase / (S)-3-amino-2-methylpropionate transaminase / 5-aminovalerate transaminase: Arth_3094.
3. Succinate semialdehyde => Succinate. Succinate semialdehyde + NAD+ + H2O <=> Succinate + NADH + H+ (R00713, EC 1.2.1.16). Catalysed by succinate-semialdehyde dehydrogenase / glutarate-semialdehyde dehydrogenase: Arth_1207, Arth_1755, Arth_1786, Arth_1944. Alternatively: Succinate semialdehyde + NADP+ + H2O <=> Succinate + NADPH + H+ (R00714, EC 1.2.1.16, 1.2.1.79). Catalysed by succinate-semialdehyde dehydrogenase / glutarate-semialdehyde dehydrogenase: Arth_1207, Arth_1755, Arth_1786, Arth_1944.

[Further reactions]
- L-Glutamate <=> Ammonia + 2-Oxoglutarate. L-Glutamate + NAD+ + H2O <=> 2-Oxoglutarate + Ammonia + NADH + H+ (R00243, EC 1.4.1.2). Catalysed by glutamate dehydrogenase: Arth_2699.
- L-Glutamate <=> Ammonia + 2-Oxoglutarate. L-Glutamate + NADP+ + H2O <=> 2-Oxoglutarate + Ammonia + NADPH + H+ (R00248, EC 1.4.1.13, 1.4.1.4). Catalysed by glutamate dehydrogenase (NADP+): Arth_3505; glutamate synthase (NADPH) large chain: Arth_1691; glutamate synthase (NADPH) small chain: Arth_1692.
- L-Glutamine + 2-Oxoglutarate => L-Glutamate. 2 L-Glutamate + NADP+ <=> L-Glutamine + 2-Oxoglutarate + NADPH + H+ (R00114, EC 1.4.1.13). Catalysed by glutamate synthase (NADPH) large chain: Arth_1691; glutamate synthase (NADPH) small chain: Arth_1692.
- L-Glutamate => L-Glutamine. ATP + L-Glutamate + Ammonia <=> ADP + Orthophosphate + L-Glutamine (R00253, EC 6.3.1.2). Catalysed by glutamine synthetase: Arth_1592, Arth_1600.
- L-Glutamine => Ammonia + L-Glutamate. L-Glutamine + H2O <=> L-Glutamate + Ammonia (R00256, EC 3.5.1.2, 6.3.5.5). Catalysed by glutaminase: Arth_3548, Arth_3926; carbamoyl-phosphate synthase large subunit: Arth_2262; carbamoyl-phosphate synthase small subunit: Arth_2263; phosphoribosylformylglycinamidine synthase subunit PurQ / glutaminase: Arth_0541.
- L-Glutamine => Carbamoyl phosphate. 2 ATP + L-Glutamine + HCO3- + H2O <=> 2 ADP + Orthophosphate + L-Glutamate + Carbamoyl phosphate (R00575, EC 6.3.5.5). Catalysed by carbamoyl-phosphate synthase large subunit: Arth_2262; carbamoyl-phosphate synthase small subunit: Arth_2263.
- L-Glutamine => D-Glucosamine 6-phosphate. L-Glutamine + D-Fructose 6-phosphate <=> L-Glutamate + D-Glucosamine 6-phosphate (R00768, EC 2.6.1.16). Catalysed by glutamine---fructose-6-phosphate transaminase (isomerizing): Arth_1809, Arth_2912.
- L-Glutamine => 5-Phosphoribosylamine. 5-Phosphoribosylamine + Diphosphate + L-Glutamate <=> L-Glutamine + 5-Phospho-alpha-D-ribose 1-diphosphate + H2O (R01072, EC 2.4.2.14). Catalysed by amidophosphoribosyltransferase: Arth_3735.
- (S)-1-Pyrroline-5-carboxylate <=> L-Glutamate. (S)-1-Pyrroline-5-carboxylate + NAD+ + 2 H2O <=> L-Glutamate + NADH + H+ (R00707, EC 1.2.1.88). Catalysed by RHH-type transcriptional regulator, proline utilization regulon repressor / proline dehydrogenase / delta 1-pyrroline-5-carboxylate dehydrogenase: Arth_3884.
- (S)-1-Pyrroline-5-carboxylate <=> L-Glutamate. (S)-1-Pyrroline-5-carboxylate + NADP+ + 2 H2O <=> L-Glutamate + NADPH + H+ (R00708, EC 1.2.1.88). Catalysed by RHH-type transcriptional regulator, proline utilization regulon repressor / proline dehydrogenase / delta 1-pyrroline-5-carboxylate dehydrogenase: Arth_3884.
- L-Alanine <=> Pyruvate. L-Alanine + 2-Oxoglutarate <=> Pyruvate + L-Glutamate (R00258, EC 2.6.1.2). Catalysed by alanine-synthesizing transaminase: Arth_2838, Arth_3795.
- Pyruvate => L-Alanine. L-Alanine + NAD+ + H2O <=> Pyruvate + Ammonia + NADH + H+ (R00396, EC 1.4.1.1). Catalysed by alanine dehydrogenase: Arth_1744, Arth_4012.
- L-Aspartate <=> Oxaloacetate. L-Aspartate + 2-Oxoglutarate <=> Oxaloacetate + L-Glutamate (R00355, EC 2.6.1.1). Catalysed by aspartate aminotransferase: Arth_1423, Arth_2997; aspartate aminotransferase: Arth_3157.
- L-Aspartate => Oxaloacetate. L-Aspartate + H2O + Oxygen <=> Oxaloacetate + Ammonia + Hydrogen peroxide (R00357, EC 1.4.3.16). Catalysed by L-aspartate oxidase: Arth_2559.
- L-Aspartate => Fumarate. L-Aspartate <=> Fumarate + Ammonia (R00490, EC 4.3.1.1). Catalysed by aspartate ammonia-lyase: Arth_3544, Arth_3976.
- L-Aspartate => N6-(1,2-Dicarboxyethyl)-AMP. GTP + IMP + L-Aspartate <=> GDP + Orthophosphate + N6-(1,2-Dicarboxyethyl)-AMP (R01135, EC 6.3.4.4). Catalysed by adenylosuccinate synthase: Arth_0522.
- N6-(1,2-Dicarboxyethyl)-AMP => Fumarate. N6-(1,2-Dicarboxyethyl)-AMP <=> Fumarate + AMP (R01083, EC 4.3.2.2). Catalysed by adenylosuccinate lyase: Arth_4033.
- L-Aspartate => N-Carbamoyl-L-aspartate. Carbamoyl phosphate + L-Aspartate <=> Orthophosphate + N-Carbamoyl-L-aspartate (R01397, EC 2.1.3.2). Catalysed by aspartate carbamoyltransferase catalytic subunit: Arth_2266.
- L-Aspartate => N-(L-Arginino)succinate. ATP + L-Citrulline + L-Aspartate <=> AMP + Diphosphate + N-(L-Arginino)succinate (R01954, EC 6.3.4.5). Catalysed by argininosuccinate synthase: Arth_1502.
- N-(L-Arginino)succinate => Fumarate. N-(L-Arginino)succinate <=> Fumarate + L-Arginine (R01086, EC 4.3.2.1). Catalysed by argininosuccinate lyase: Arth_1503.
